Geraniol degradation in an organism or community that the file does not name
Subsystem of BF_LR (itsamit/BovineGut), a genome-scale metabolic model of an organism or community that the file does not name. It holds 6 reactions and 2 genes.
The model file names no subsystems; reactions are grouped by the subsystem or pathway that their identifiers have in BiGG, VMH, KEGG or MetaCyc, so a group may be only a fragment of its pathway.

1. rxn07875 (rxn07875_c0bf), EC 1.2.1.-, 1.2.1.86
   Geranial + H2O + NAD <-> Geranic acid + NADH + 2 H+  (c0bf)
   Genes: fig|6666666.1032887.peg.18

2. rxn07876 (rxn07876_c0bf), EC 1.2.1.-
   (R)-(+)-Citronellal + H2O + NAD <-> Citronellate + NADH + 2 H+  (c0bf)
   Genes: fig|6666666.1032887.peg.18

3. rxn07885 (rxn07885_c0bf), EC 1.2.1.-
   (S)-(-)-Citronellal + H2O + NAD <-> NADH + 2 H+ + Citronellate  (c0bf)
   Genes: fig|6666666.1032887.peg.18

4. rxn07875 (rxn07875_c0lr), EC 1.2.1.-, 1.2.1.86
   Geranial + H2O + NAD <-> Geranic acid + NADH + 2 H+  (c0lr)
   Genes: fig|6666666.1104740.peg.1033

5. rxn07876 (rxn07876_c0lr), EC 1.2.1.-
   (R)-(+)-Citronellal + H2O + NAD <-> Citronellate + NADH + 2 H+  (c0lr)
   Genes: fig|6666666.1104740.peg.1033

6. rxn07885 (rxn07885_c0lr), EC 1.2.1.-
   (S)-(-)-Citronellal + H2O + NAD <-> NADH + 2 H+ + Citronellate  (c0lr)
   Genes: fig|6666666.1104740.peg.1033